Path2Models BMID000000141296: Biotin metabolism
Organism: Pyrococcus abyssi (strain GE5 / Orsay)
5 reactions and 5 genes.
The model assigns no subsystems; reactions are grouped by the KEGG pathway of their KEGG reaction, so a group may be only a fragment of its pathway. Arrows are two-way because the pipeline did not curate directions.

1. Biotinyl-5'-AMP:apo-[carboxylase] ligase (AMP-forming) (MNXR48741_i), EC 6.3.4.10, 6.3.4.11, 6.3.4.15, 6.3.4.9
   H(+) + AMP + Holo-[carboxylase] <-> biotinyl-5'-AMP + Apo-[carboxylase]  (intracellular)
   Genes: PAB0096 or PAB0104

2. biotin:CoA ligase (AMP-forming) (MNXR934_i), EC 6.2.1.11, 6.3.4.10, 6.3.4.11, 6.3.4.15, 6.3.4.9
   H(+) + ATP + biotin <-> diphosphate(3-) + biotinyl-5'-AMP  (intracellular)
   Genes: PAB0096 or PAB0104

3. dethiobiotin:sulfur sulfurtransferase (MNXR59220_i), EC 2.8.1.6
   2 H(+) + dethiobiotin(1-) + 2 S-adenosyl-L-methionine + 2 e(-) + a sulfur acceptor <-> biotin + 2 5'-deoxyadenosine + 2 L-methionine zwitterion  (intracellular)
   Genes: PAB2355

4. 3-hydroxyglutaryl-[acp]-methyl-ester:NADP+ oxidoreductase (MNXR61368_i), EC 1.1.1.100
   H(+) + NADPH + 3-Ketoglutaryl-[acp] methyl ester <-> NADP(+) + 3-Hydroxyglutaryl-[acp] methyl ester  (intracellular)
   Genes: PAB1085 or PAB2177

5. 3-hydroxypimeloyl-[acp]-methyl-ester:NADP+ oxidoreductase (MNXR61372_i), EC 1.1.1.100
   H(+) + NADPH + 3-Ketopimeloyl-[acp] methyl ester <-> NADP(+) + 3-Hydroxypimeloyl-[acp] methyl ester  (intracellular)
   Genes: PAB1085 or PAB2177